One subsystem of 40041.89 (emmamglass/PATHGENN), a genome-scale metabolic model of Streptococcus equi subsp. zooepidemicus: 6 reactions and 4 genes.
The model file names no subsystems; reactions are grouped by the subsystem or pathway that their identifiers have in BiGG, VMH, KEGG or MetaCyc, so a group may be only a fragment of its pathway.
The model names genes by KEGG entries, such as seq:SZO_02460. These are probably homologs, not this organism's own genes.

1. Rxnbwi-11.D, EC 2.7.1.35
   Pyridoxal + ATP <=> Pyridoxal phosphate + ADP + H+  (cytosol)
   Genes: seq:SZO_02460 or sezo:SeseC_01247

2. 2.7.1.35 (Plastidal), EC 2.7.1.-
   Pyridoxol + ATP <=> Pyridoxine phosphate + ADP + H+  (cytosol)
   Genes: seq:SZO_02460 or sezo:SeseC_01247

3. 2.7.1.35 (Plastidal)
   PM + ATP <=> Pyridoxamine phosphate + ADP + H+  (cytosol)
   Genes: seq:SZO_02460 or sezo:SeseC_01247

4. O-Phospho-4-hydroxy-L-threonine phospho-lyase (adding water), EC 4.2.3.1
   4-(Phosphonooxy)-threonine + H2O => 4-Hydroxy-L-threonine + Phosphate  (cytosol)
   Genes: seq:SZO_00470

5. NAD-dependent threonine 4-phosphate dehydrogenase, EC 1.1.1.262
   NAD + 4-(Phosphonooxy)-threonine <=> 2-Amino-3-oxo-4-phosphonooxybutyrate + NADH + H+  (cytosol)
   Genes: rhj:HZY79_12550

6. rxn05116
   H+ + 2-Amino-3-oxo-4-phosphonooxybutyrate => 3-Amino-2-oxopropyl phosphate + CO2  (cytosol)
   Genes: rhj:HZY79_12550

Genes: seq:SZO_02460, sezo:SeseC_01247, seq:SZO_00470, rhj:HZY79_12550

Subsystem: Vitamin B6 metabolism